Lactobacillus plantarum strain P67 (Tjmoutinho/Lactobacillus): Pantothenate and CoA biosynthesis
Organism: Lactiplantibacillus plantarum
11 reactions and 7 genes.
The model file names no subsystems; reactions are grouped by the subsystem or pathway that their identifiers have in BiGG, VMH, KEGG or MetaCyc, so a group may be only a fragment of its pathway.

1. ATP:pantothenate 4'-phosphotransferase, EC 2.7.1.33
   ATP + PAN <=> ADP + H+ + 4-phosphopantothenate  (cytosol)
   Genes: 1590_._332_._peg_._1439 or 1590_._332_._peg_._1439

2. (R)-4'-Phosphopantothenate:L-cysteine ligase, EC 6.3.2.5
   CTP + L-Cysteine + 4-phosphopantothenate => PPi + CMP + 2 H+ + (R)-4'-Phosphopantothenoyl-L-cysteine  (cytosol)
   Genes: 1590_._332_._peg_._164

3. ATP:pantothenate 4'-phosphotransferase, EC 2.7.1.33
   ATP + N-Pantothenoylcysteine <=> ADP + H+ + (R)-4'-Phosphopantothenoyl-L-cysteine  (cytosol)
   Genes: 1590_._332_._peg_._1439

4. N-[(R)-4'-Phosphopantothenoyl]-L-cysteine carboxy-lyase, EC 4.1.1.36
   H+ + (R)-4'-Phosphopantothenoyl-L-cysteine => CO2 + Phosphopantetheine  (cytosol)
   Genes: 1590_._332_._peg_._164 and 1590_._332_._peg_._164

5. ATP:pantetheine-4'-phosphate adenylyltransferase, EC 2.7.7.3
   ATP + Phosphopantetheine <=> PPi + Dephospho-CoA  (cytosol)
   Genes: 1590_._332_._peg_._1637

6. ATP:dephospho-CoA 3'-phosphotransferase, EC 2.7.1.24
   ATP + Dephospho-CoA => ADP + CoA + H+  (cytosol)
   Genes: 1590_._332_._peg_._73

7. ATP:pantothenate 4'-phosphotransferase, EC 2.7.1.33, 2.7.1.34
   ATP + Pantetheine <=> ADP + H+ + Phosphopantetheine  (cytosol)
   Genes: 1590_._332_._peg_._1439

8. (R)-4'-Phosphopantothenate:L-cysteine ligase, EC 6.3.2.5, 6.3.2.51
   ATP + L-Cysteine + 4-phosphopantothenate => PPi + AMP + 2 H+ + (R)-4'-Phosphopantothenoyl-L-cysteine  (cytosol)
   Genes: 1590_._332_._peg_._164

9. (R)-Pantoate:NADP+ 2-oxidoreductase, EC 1.1.1.169
   NADP + Pantoate <=> NADPH + H+ + 2-Dehydropantoate  (cytosol)
   Genes: (1590_._332_._peg_._1763 or 1590_._332_._peg_._2096) or (1590_._332_._peg_._1763 or 1590_._332_._peg_._2096)

10. 5,10-Methylenetetrahydrofolate:3-methyl-2-oxobutanoate hydroxymethyltransferase, EC 2.1.2.11
   H2O + 3-Methyl-2-oxobutanoate + 5-10-Methylenetetrahydrofolate <=> Tetrahydrofolate + 2-Dehydropantoate  (cytosol)
   Genes: 1590_._332_._peg_._1824

11. CoA:apo-[acyl-carrier-protein] pantetheinephosphotransferase, EC 2.7.8.-, 2.7.8.7
   CoA + apo-ACP => Adenosine 3-5-bisphosphate + ACP  (cytosol)

Genes: 1590_._332_._peg_._164, 1590_._332_._peg_._73, 1590_._332_._peg_._1637, 1590_._332_._peg_._1439, 1590_._332_._peg_._1763, 1590_._332_._peg_._2096, 1590_._332_._peg_._1824